A KEGG organism pathway
Organism: Rufibacter sp. DG15C (Prokaryotes > Bacteria > Bacteroidota > Rufibacter)
Genes are placed on KEGG's reference pathway by orthology. The organism may not use every step.

Reactions
* Sulfite => Hydrogen sulfide. Hydrogen sulfide + 3 NADP+ + 3 H2O <=> Sulfite + 3 NADPH + 3 H+ (R00858, EC 1.8.1.2). Catalysed by sulfite reductase (NADPH) flavoprotein alpha-component: TH61_12325.
* Hydrogen sulfide => L-Cysteine. O-Acetyl-L-serine + Hydrogen sulfide <=> L-Cysteine + Acetate (R00897, EC 2.5.1.47). Catalysed by cysteine synthase: TH61_02845.

The pathway described above: Sulfur cycle - Rufibacter sp. DG15C
KEGG pathway rud01320
Class: Pathway map

Sulfur is one of the six most common chemical elements CHNOPS that constitute living organisms. This map shows a biogeochemical cycle of sulfur compounds and how different microorganisms are responsible for chemical transformations under different environments including atmospheric, hydrospheric and lithospheric environments. Details of chemical reactions and responsible enzymes are shown in map00920 for Sulfur metabolism. Here chemical transformations are represented by KEGG modules, including sulfur reduction from elemental sulfur to hydrogen sulfide by sulfur-reducing bacteria and archaea, sulfide oxidation from hydrogen sulfide to elemental sulfur by sulfur-oxidizing phototrophs, sulfur oxidataion from thiosulfate to sulfate by sulfur-oxidizing chemotrophs, dissimilatory sulfate reduction by sulfate-reducing bacteria and archaea, and assimilatory sulfate reduction by both prokaryotes and eukaryotes excluding animals.

Modules complete in this genome
* Cysteine biosynthesis, serine => cysteine (M00021)
